Anaerococcus_3 (cgj-tang/MAMBO_MCMC_run): Vitamin B6 metabolism
Organism: an organism or community that the file does not name
7 reactions and 3 genes.
The model file names no subsystems; reactions are grouped by the subsystem or pathway that their identifiers have in BiGG, VMH, KEGG or MetaCyc, so a group may be only a fragment of its pathway.

1. ATP:pyridoxal 5'-phosphotransferase, EC 2.7.1.35
   ATP + Pyridoxal ⇌ ADP + Pyridoxal phosphate  (cytosol_0)
   Genes: kb|g.1980.peg.222

2. ATP:pyridoxal 5'-phosphotransferase, EC 2.7.1.35
   ATP + PM ⇌ ADP + Pyridoxamine phosphate  (cytosol_0)
   Genes: kb|g.1980.peg.222

3. ATP:pyridoxal 5'-phosphotransferase, EC 2.7.1.-, 2.7.1.35
   ATP + Pyridoxol ⇌ ADP + Pyridoxine phosphate  (cytosol_0)
   Genes: kb|g.1980.peg.222

4. O-Phospho-4-hydroxy-L-threonine phospho-lyase (adding water), EC 4.2.3.1
   H2O + 4-(Phosphonooxy)-threonine → Phosphate + H+ + 4-Hydroxy-L-threonine  (cytosol_0)
   Genes: kb|g.1980.peg.1979

5. D-erythrose 4-phosphate:NAD+ oxidoreductase, EC 1.2.1.72
   H2O + NAD + D-Erythrose4-phosphate → NADH + 2 H+ + 4-Phosphoerythronate  (cytosol_0)
   Genes: kb|g.1980.peg.1101

6. rxn05116
   H+ + 2-Amino-3-oxo-4-phosphonooxybutyrate → CO2 + 3-Amino-2-oxopropyl phosphate  (cytosol_0)
   Genes: unknown gene

7. rxn05144
   L-Glutamine + Glyceraldehyde3-phosphate + D-Ribulose5-phosphate → 3 H2O + Phosphate + Pyridoxal phosphate + L-Glutamate + 2 H+  (cytosol_0)
   Genes: unknown gene